One subsystem of Model Exported from COBRA Toolbox (hongzhonglu/yeast_GEM_multi_omics_analysis), a genome-scale metabolic model of Saccharomyces cerevisiae S288C: 12 reactions and 8 genes.

reaction | equation | compartment | EC | gene rule | PMID
thiamine diphosphokinase | ATP + thiamine => AMP + H+ + TDP | cytoplasm | - | THI80 | -
thiamine-diphosphate kinase | ATP + TDP => ADP + thiamine(1+) triphosphate(4-) | cytoplasm | - | THI80 | -
4-amino-5-hydroxymethyl-2-methylpyrimidine synthetase | 5'-phosphoribosyl-5-aminoimidazole => 4-amino-5-hydroxymethyl-2-methylpyrimidine + glycolaldehyde + H+ + phosphate | cytoplasm | - | THI5 | -
hydroxymethylpyrimidine kinase (ATP) | 4-amino-5-hydroxymethyl-2-methylpyrimidine + ATP => 4-amino-2-methyl-5-phosphomethylpyrimidine + ADP + H+ | cytoplasm | - | THI20 or THI21 or THI22 | -
phosphomethylpyrimidine kinase | 4-amino-2-methyl-5-phosphomethylpyrimidine + ATP => 4-amino-2-methyl-5-diphosphomethylpyrimidine + ADP | cytoplasm | - | THI20 or THI21 or THI22 | -
thiamine-phosphate diphosphorylase | 4-amino-2-methyl-5-diphosphomethylpyrimidine + 4-methyl-5-(2-phosphonooxyethyl)thiazole + H+ => diphosphate + TMP | cytoplasm | - | THI6 | -
thiamine-phosphate kinase | ATP + TMP => ADP + TDP | cytoplasm | - | - | -
thiaminase | H2O + thiamine => 4-amino-5-hydroxymethyl-2-methylpyrimidine + 5-(2-hydroxyethyl)-4-methylthiazole + H+ | cytoplasm | - | - | -
thiazole phosphate synthesis (ribose 5-phosphate) | H+ + L-cysteine + L-glycine + O-acetyl-L-homoserine + ribose-5-phosphate => 4-methyl-5-(2-phosphonooxyethyl)thiazole + acetate + ammonium + carbon dioxide + gamma-aminobutyrate + 3 H2O + pyruvate | cytoplasm | - | - | -
thiazole phosphate synthesis (xylulose 5-phosphate) | D-xylulose 5-phosphate + H+ + L-cysteine + L-glycine + O-acetyl-L-homoserine => 4-methyl-5-(2-phosphonooxyethyl)thiazole + acetate + ammonium + carbon dioxide + gamma-aminobutyrate + 3 H2O + pyruvate | cytoplasm | - | - | -
L-cysteine:sulfur-acceptor sulfurtransferase | (sulfur carrier)-H + L-cysteine <=> L-alanine + (sulfur carrier)-SH | cytoplasm | - | NFS1 | -
Thiamine thiazole synthase (Thiazole biosynthetic enzyme) | L-glycine + NAD + Sulfur donor <=> 3 H2O + nicotinamide + ADP-5-ethyl-4-methylthiazole-2-carboxylate | cytoplasm | - | THI4 | -

Subsystem: Thiamine metabolism